Cardiolipin Biosynthesis CL(8:0/13:0/13:0/i-19:0) (SMP0668728)

Organism: Rattus norvegicus
Category: Metabolite Pathway / Metabolic
Propagated by homology from SMP0227539

Summary
Cardiolipin (CL) is an important component of the inner mitochondrial membrane where it constitutes about 20% of the total lipid composition. It is essential for the optimal function of numerous enzymes that are involved in mitochondrial energy metabolism (Wikipedia). Cardiolipin biosynthesis occurs mainly in the mitochondria, but there also exists an alternative synthesis route for CDP-diacylglycerol that takes place in the endoplasmic reticulum. This second route may supplement this pathway. All membrane-localized enzymes are coloured dark green in the image. First, dihydroxyacetone phosphate (or glycerone phosphate) from glycolysis is used by the cytosolic enzyme glycerol-3-phosphate dehydrogenase [NAD(+)] to synthesize sn-glycerol 3-phosphate. Second, the mitochondrial outer membrane enzyme glycerol-3-phosphate acyltransferase esterifies an acyl-group to the sn-1 position of sn-glycerol 3-phosphate to form 1-acyl-sn-glycerol 3-phosphate (lysophosphatidic acid or LPA). Third, the enzyme 1-acyl-sn-glycerol-3-phosphate acyltransferase converts LPA into phosphatidic acid (PA or 1,2-diacyl-sn-glycerol 3-phosphate) by esterifying an acyl-group to the sn-2 position of the glycerol backbone. PA is then transferred to the inner mitochondrial membrane to continue cardiolipin synthesis. Fourth, magnesium-dependent phosphatidate cytidylyltransferase catalyzes the conversion of PA into CDP-diacylglycerol. Fifth, CDP-diacylglycerol--glycerol-3-phosphate 3-phosphatidyltransferase synthesizes phosphatidylglycerophosphate (PGP). Sixth, phosphatidylglycerophosphatase and protein-tyrosine phosphatase dephosphorylates PGP to form phosphatidylglycerol (PG). Last, cardiolipin synthase catalyzes the synthesis of cardiolipin by transferring a phosphatidyl group from a second CDP-diacylglycerol to PG. It requires a divalent metal cation cofactor.

References
PMID 15057822, PMID 22673903, PMID 15489334, PMID 15632090